Organism: Homo sapiens
Category: Metabolite Pathway / Metabolic

## Summary
A triglyceride (TG, triacylglycerol, TAG, or triacylglyceride) is an ester derived from glycerol and three fatty acids. Triglycerides are the main constituents of body fat in humans and other animals, as well as vegetable fat. They are also present in the blood to enable the bidirectional transference of adipose fat and blood glucose from the liver, and are a major component of human skin oils. (Wikipedia) De novo biosynthesis of triglycerides is also known as the phosphatidic acid pathway, and it is mainly associated with the liver and adipose tissue. All membrane-localized enzymes are coloured dark green in the image. First, dihydroxyacetone phosphate (or glycerone phosphate) from glycolysis is used by the cytosolic enzyme glycerol-3-phosphate dehydrogenase [NAD(+)] to synthesize sn-glycerol 3-phosphate. Second, the mitochondrial outer membrane enzyme glycerol-3-phosphate acyltransferase esterifies an acyl-group to the sn-1 position of sn-glycerol 3-phosphate to form 1-acyl-sn-glycerol 3-phosphate (lysophosphatidic acid or LPA). The next three steps are localized to the endoplasmic reticulum membrane. The enzyme 1-acyl-sn-glycerol-3-phosphate acyltransferase converts LPA into phosphatidic acid (1,2-diacyl-sn-glycerol 3-phosphate) by esterifying an acyl-group to the sn-2 position of the glycerol backbone. Next, magnesium-dependent phosphatidate phosphatase catalyzes the conversion of phosphatidic acid into diacylglycerol. Last, the enzyme diacylglycerol O-acyltransferase synthesizes triacylglycerol from diacylglycerol and a fatty acyl-CoA.

## Reactions
1. NADH + Dihydroxyacetone phosphate + Hydrogen Ion => NAD + Glycerol 3-phosphate; enzyme: Glycerol-3-phosphate dehydrogenase [NAD(+)], cytoplasmic (GPD1)
2. Anteisoheneicosanoyl-CoA + Glycerol 3-phosphate => Coenzyme A + LPA(a-21:0/0:0); enzyme: Glycerol-3-phosphate acyltransferase 1, mitochondrial (GPAM)
3. Stearoyl-CoA + LPA(a-21:0/0:0) => Coenzyme A + PA(a-21:0/18:0); enzyme: 1-acyl-sn-glycerol-3-phosphate acyltransferase alpha (AGPAT1)
4. Water + PA(a-21:0/18:0) => DG(a-21:0/18:0/0:0) + Phosphate; enzyme: Phosphatidate phosphatase LPIN1 (LPIN1)
5. DG(a-21:0/18:0/0:0) + Pentadecanoyl-CoA => Coenzyme A + TG(a-21:0/18:0/15:0); enzyme: Diacylglycerol O-acyltransferase 1 (DGAT1)

## Linked pathways
Glycolysis via Dihydroxyacetone phosphate

## Proteins
Glycerol-3-phosphate acyltransferase 1, mitochondrial (GPAM, Q9HCL2); Glycerol-3-phosphate dehydrogenase [NAD(+)], cytoplasmic (GPD1, P21695); 1-acyl-sn-glycerol-3-phosphate acyltransferase alpha (AGPAT1, Q99943); Diacylglycerol O-acyltransferase 1 (DGAT1, O75907); Phosphatidate phosphatase LPIN1 (LPIN1, Q14693)

## Metabolites
Anteisoheneicosanoyl-CoA; Coenzyme A; DG(a-21:0/18:0/0:0); Dihydroxyacetone phosphate; Glycerol 3-phosphate; Hydrogen Ion; LPA(a-21:0/0:0); NAD; NADH; PA(a-21:0/18:0); Pentadecanoyl-CoA; Phosphate; Stearoyl-CoA; TG(a-21:0/18:0/15:0); Water

## References
PMID 18238778, PMID 21873652, PMID 16214399, PMID 8944226, PMID 24549054, PMID 7772607, PMID 14702039, PMID 17974005

Pathway: De Novo Triacylglycerol Biosynthesis TG(a-21:0/18:0/15:0) (SMP0038072, PW038976)